# Cardiolipin Biosynthesis CL(18:0/18:2(9Z,12Z)/22:6(4Z,7Z,10Z,13Z,16Z,19Z)/20:4(5Z,8Z,11Z,14Z)) (SMP0650697)

Organism: Rattus norvegicus
Category: Metabolite Pathway / Metabolic

## Description
Cardiolipin (CL) is an important component of the inner mitochondrial membrane where it constitutes about 20% of the total lipid composition. It is essential for the optimal function of numerous enzymes that are involved in mitochondrial energy metabolism (Wikipedia). Cardiolipin biosynthesis occurs mainly in the mitochondria, but there also exists an alternative synthesis route for CDP-diacylglycerol that takes place in the endoplasmic reticulum. This second route may supplement this pathway. All membrane-localized enzymes are coloured dark green in the image. First, dihydroxyacetone phosphate (or glycerone phosphate) from glycolysis is used by the cytosolic enzyme glycerol-3-phosphate dehydrogenase [NAD(+)] to synthesize sn-glycerol 3-phosphate. Second, the mitochondrial outer membrane enzyme glycerol-3-phosphate acyltransferase esterifies an acyl-group to the sn-1 position of sn-glycerol 3-phosphate to form 1-acyl-sn-glycerol 3-phosphate (lysophosphatidic acid or LPA). Third, the enzyme 1-acyl-sn-glycerol-3-phosphate acyltransferase converts LPA into phosphatidic acid (PA or 1,2-diacyl-sn-glycerol 3-phosphate) by esterifying an acyl-group to the sn-2 position of the glycerol backbone. PA is then transferred to the inner mitochondrial membrane to continue cardiolipin synthesis. Fourth, magnesium-dependent phosphatidate cytidylyltransferase catalyzes the conversion of PA into CDP-diacylglycerol. Fifth, CDP-diacylglycerol--glycerol-3-phosphate 3-phosphatidyltransferase synthesizes phosphatidylglycerophosphate (PGP). Sixth, phosphatidylglycerophosphatase and protein-tyrosine phosphatase dephosphorylates PGP to form phosphatidylglycerol (PG). Last, cardiolipin synthase catalyzes the synthesis of cardiolipin by transferring a phosphatidyl group from a second CDP-diacylglycerol to PG. It requires a divalent metal cation cofactor.

## References
PMID 15057822, PMID 22673903, PMID 15489334, PMID 15632090